Synthesis and degradation of ketone bodies in Gordonia polyisoprenivorans (strain DSM 44266 / VH2)
Subsystem of Path2Models BMID000000140683, a genome-scale metabolic model of Gordonia polyisoprenivorans (strain DSM 44266 / VH2). It holds 4 reactions and 16 genes.
The model assigns no subsystems; reactions are grouped by the KEGG pathway of their KEGG reaction, so a group may be only a fragment of its pathway. Arrows are two-way because the pipeline did not curate directions.

- (R)-3-hydroxybutanoate + NAD(+) ⇌ H(+) + NADH(2-) + acetoacetate in the intracellular. (R)-3-Hydroxybutanoate:NAD+ oxidoreductase (EC 1.1.1.30), encoded by GPOL_RS23365.
- acetoacetate + acetyl-CoA(4-) ⇌ (3S)-3-hydroxy-3-methylglutaryl-CoA(5-) in the intracellular. (S)-3-hydroxy-3-methylglutaryl-CoA acetoacetate-lyase (acetyl-CoA-forming) (EC 4.1.3.4), encoded by GPOL_RS16385 or MetaCyc_GJWY_3256_MONOMER.
- acetoacetate + succinyl-CoA(5-) ⇌ acetoacetyl-CoA(4-) + succinate(2-) in the intracellular. succinyl-CoA:acetoacetate CoA-transferase (EC 2.8.3.5), encoded by GPOL_RS07030 or GPOL_RS19520.
- CoA + acetoacetyl-CoA(4-) ⇌ 2 acetyl-CoA(4-) in the intracellular. Acetyl-CoA:acetyl-CoA C-acetyltransferase (EC 2.3.1.16, 2.3.1.9), encoded by GPOL_RS00445 or GPOL_RS02715 or GPOL_RS02980 or GPOL_RS07460 or GPOL_RS09195 or GPOL_RS19530 or GPOL_RS20245 or GPOL_RS21475 or GPOL_RS21495 or GPOL_RS21670 or GPOL_RS22830.